O-glycan degradation in Morganella morganii SC01
Subsystem of AGORA2 Morganella morganii SC01, a genome-scale metabolic model of Morganella morganii SC01, version 2.01. It holds 4 reactions and 2 genes.
Reactions are grouped by the subsystem they have in other AGORA2 strains.

- CMP-N-acetyl-beta-neuraminate(2-) + ganglioside GM1 <-> CMP + GD1b + H+ in the cytoplasm. GD1b synthase, encoded by WP_004236435.1 or C790_RS08335.
- N-Acetyl-D-galactosaminyl-1,4-beta-N-acetylneuraminyl-2,3-alpha-D- galactosyl-1,4-beta-D-glucosylceramide + CMP-N-acetyl-beta-neuraminate(2-) <-> CMP + GD2 + H+ in the cytoplasm. GD2 synthase, encoded by C790_RS08335 or WP_004236435.1.
- CMP-N-acetyl-beta-neuraminate(2-) + GT1a <-> CMP + GQ1 + H+ in the cytoplasm. GQ1 synthase, encoded by WP_004236435.1 or C790_RS08335.
- CMP-N-acetyl-beta-neuraminate(2-) + N-acetylneuraminosyl-D-galactosyl-N-acetyl-D-galactosaminyl-(N-acetylneuraminosyl)-D-galactosyl-D-glucosylceramide dianion <-> CMP + GT1b + H+ in the cytoplasm. GT1b synthase, encoded by C790_RS08335 or WP_004236435.1.